# NAD Salvage (SMP0407615)

Organism: [Clostridium] symbiosum ATCC 14940
Category: Metabolite Pathway / Metabolic
Propagated by homology from SMP0000850

## Description
NAD molecules have a relatively short half-life. NAD can be degraded by enzymes, and the degraded NAD molecule can be recouped by NAD salvage cycles. NAD salvage cycles can be used for recycling degraded NAD products such as nicotinamide and nicotinamide D-ribonucleotide. NAD salvage cycles can also be used for absorption of exogenous NAD+. NAD reacts spontaneously with water resulting in the release of hydrogen ion, AMP and beta-nicotinamide D-ribonucleotide. This enzyme can either interact spontaneously with water resulting in the release of D-ribofuranose 5-phosphate, hydrogen ion and Nacinamide. On the other hand beta-nicotinamide D-ribonucleotide can also react with water through NMN amidohydrolase resulting in ammonium, and Nicotinate beta-D-ribonucleotide. Also it can interact with water spontaneously resulting in the release of phosphate resulting in a Nicotinamide riboside. Niacinamide interacts with water through a nicotinamidase resulting in a release of ammonium and nicotinic acid. Nicotinic acid interacts with water and phosphoribosyl pyrophosphate through an ATP driven nicotinate phosphoribosyltransferase resulting in the release of ADP, pyrophosphate and phosphate and nicotinate beta-D-ribonucleotide. Nicotinamide riboside interacts with an ATP driven NadR DNA-binding transcriptional repressor and NMN adenylyltransferase (Escherichia coli) resulting in a ADP, hydrogen ion and beta-nicotinamide D-ribonucleotide. The latter interacts with ATP and hydrogen ions through NadR DNA-binding transcriptional repressor and NMN adenylyltransferase resulting in pyrophosphate and NAD. Nicotinate beta-D-ribonucleotide is adenylated through the interaction with ATP and a hydrogen ion through a nicotinate-mononucleotide adenylyltransferase resulting in pyrophosphate and Nicotinic acid adenine dinucleotide. Nicotinic acid adenine dinucleotide interacts with L-glutamine and water through an ATP driven NAD synthease, NH3-dependent resulting in AMP, pyrophosphate, hydrogen ion, L-glutamic acid and NAD.